One subsystem of created_PA14 (Linelili/Creation_Pipeline), a genome-scale metabolic model of Pseudomonas aeruginosa UCBPP-PA14: 10 reactions and 18 genes.

reaction | equation | compartment | EC | gene rule | PMID
L-ornithine 5-monooxygenase | NADPH + O2 + Ornithine → N5-hydroxy-L-ornithine + H2O + NADP | cytosol | 1.14.13.- | PA14_33810 | -
hydroxy-L-ornithine formylase | N5-hydroxy-L-ornithine + 10-Formyltetrahydrofolate → N5-formyl-N5-hydroxy-L-ornithine + Tetrahydrofolate | cytosol | - | PA14_33700 | -
ferribactin synthase complex | 2 N5-formyl-N5-hydroxy-L-ornithine + L-Glutamate + L-Lysine + L-Arginine + 2 L-Serine + L-Tyrosine + 2 L-Threonine + L-2,4-Diaminobutyrate → ferribactin + 12 H2O + 2 H+ | cytosol | - | PA14_33650 and PA14_33630 and PA14_33610 and PA14_33280 | -
maturation of pyoverdine I | ferribactin + O2 → pyoverdine + H2O | cytosol | - | PA14_33690 | -
isochorismatase | H2O + Isochorismate → Pyruvate + 2,3-Dihydroxy-2,3-dihydrobenzoate | cytosol | 3.3.2.1 | PA14_39925 or PA14_09450 | -
isochorismate pyruvate lyase | Isochorismate → Pyruvate + SALC | cytosol | 4.2.99.21 | PA14_09220 | 7500944
pyochelin synthase complex | NADPH + S-Adenosyl-L-methionine + 2 L-Cysteine + SALC ⇌ 4 H2O + NADP + S-Adenosyl-homocysteine + Pyochelin | cytosol | - | PA14_09240 and PA14_09270 and PA14_09280 and PA14_09290 | -
Dha production from EPch-like siderophore synthase complex | NADPH + S-Adenosyl-L-methionine + L-Cysteine + SALC ⇌ Dihydroaeruginoic acid + 4 H2O + NADP + S-Adenosyl-homocysteine | cytosol | - | PA14_54910 and PA14_54930 and PA14_54940 | -
2,3-dihydroxybenzoate adenylate synthase | ATP + H+ + 2,3-Dihydroxybenzoate ⇌ PPi + (2,3-Dihydroxybenzoyl)adenylate | cytosol | 2.7.7.58 | - | -
enterochelin synthase | 3 (2,3-Dihydroxybenzoyl)adenylate + 3 (L-Seryl)adenylate ⇌ 6 AMP + 9 H+ + Enterobactin | cytosol | 6.3.2.14 | PA14_49340 | -

Subsystem: Biosynthesis of siderophore group nonribosomal peptides